AGORA2 Escherichia coli P0304777 9: Transport, periplasmatic (part 3 of 5)
Organism: Escherichia coli P0304777 9
1150 reactions.

452. beta-glucuronidase reaction product export Etravarine Dihydroxylated (M4  M5  M6), periplasmatic
   Etravarine Dihydroxylated (M4, M5, M6) [cytosol] -> Etravarine Dihydroxylated (M4, M5, M6) [periplasm]

453. Etravarine Dihydroxylated (M4, M5, M6) diffusion extracellular to periplasm
   Etravarine Dihydroxylated (M4, M5, M6) [extracellular space] <-> Etravarine Dihydroxylated (M4, M5, M6) [periplasm]

454. Dihydroxyvoriconazole Glucuronide diffusion extracellular to periplasm
   Dihydroxyvoriconazole Glucuronide [extracellular space] <-> Dihydroxyvoriconazole Glucuronide [periplasm]

455. Glucuronate transport in via proton symport Dihydroxyvoriconazole Glucuronide, periplasmatic
   Dihydroxyvoriconazole Glucuronide [periplasm] + H+ [periplasm] -> Dihydroxyvoriconazole Glucuronide [cytosol] + H+ [cytosol]

456. beta-glucuronidase reaction product export Dihydroxyvoriconazole, periplasmatic
   Dihydroxyvoriconazole [cytosol] -> Dihydroxyvoriconazole [periplasm]

457. Dihydroxyvoriconazole diffusion extracellular to periplasm
   Dihydroxyvoriconazole [extracellular space] <-> Dihydroxyvoriconazole [periplasm]

458. 2-deoxy-D-ribose diffusion extracellular to periplasm
   2-deoxy-D-ribose [extracellular space] <-> 2-deoxy-D-ribose [periplasm]

459. Deoxyribose transport via ABC system, periplasmatic
   ATP [cytosol] + 2-deoxy-D-ribose [periplasm] + H2O [cytosol] -> ADP [cytosol] + 2-deoxy-D-ribose [cytosol] + H+ [cytosol] + phosphate [cytosol]

460. Deoxyuridine diffusion extracellular to periplasm
   Deoxyuridine [extracellular space] <-> Deoxyuridine [periplasm]

461. deoxyuridine transport in via proton symport, periplasmatic
   Deoxyuridine [periplasm] + H+ [periplasm] -> Deoxyuridine [cytosol] + H+ [cytosol]

462. Dextrorphan O-Glucuronide diffusion extracellular to periplasm
   Dextrorphan O-Glucuronide [extracellular space] <-> Dextrorphan O-Glucuronide [periplasm]

463. Glucuronate transport in via proton symport Dextrorphan O-Glucuronide, periplasmatic
   Dextrorphan O-Glucuronide [periplasm] + H+ [periplasm] -> Dextrorphan O-Glucuronide [cytosol] + H+ [cytosol]

464. beta-glucuronidase reaction product export Dextrorphan, periplasmatic
   Dextrorphan [cytosol] -> Dextrorphan [periplasm]

465. Dextrorphan diffusion extracellular to periplasm
   Dextrorphan [extracellular space] <-> Dextrorphan [periplasm]

466. Efavirenz Glucuronide diffusion extracellular to periplasm
   Efavirenz Glucuronide [extracellular space] <-> Efavirenz Glucuronide [periplasm]

467. Glucuronate transport in via proton symport Efavirenz Glucuronide, periplasmatic
   Efavirenz Glucuronide [periplasm] + H+ [periplasm] -> Efavirenz Glucuronide [cytosol] + H+ [cytosol]

468. beta-glucuronidase reaction product export Efavirenz, periplasmatic
   Efavirenz [cytosol] -> Efavirenz [periplasm]

469. Efavirenz diffusion extracellular to periplasm
   Efavirenz [extracellular space] <-> Efavirenz [periplasm]

470. Eltrombopag Glucuronide (M2) diffusion extracellular to periplasm
   Eltrombopag Glucuronide (M2) [extracellular space] <-> Eltrombopag Glucuronide (M2) [periplasm]

471. Glucuronate transport in via proton symport Eltrombopag Glucuronide (M2), periplasmatic
   Eltrombopag Glucuronide (M2) [periplasm] + H+ [periplasm] -> Eltrombopag Glucuronide (M2) [cytosol] + H+ [cytosol]

472. Eltrombopag M3 (Glucuronide Conjugate) diffusion extracellular to periplasm
   Eltrombopag M3 (Glucuronide Conjugate) [extracellular space] <-> Eltrombopag M3 (Glucuronide Conjugate) [periplasm]

473. Glucuronate transport in via proton symport Eltrombopag M3 (Glucuronide Conjugate), periplasmatic
   Eltrombopag M3 (Glucuronide Conjugate) [periplasm] + H+ [periplasm] -> Eltrombopag M3 (Glucuronide Conjugate) [cytosol] + H+ [cytosol]

474. Eltrombopag M4 (Glucuronide Conjugate) diffusion extracellular to periplasm
   Eltrombopag M4 (Glucuronide Conjugate) [extracellular space] <-> Eltrombopag M4 (Glucuronide Conjugate) [periplasm]

475. Glucuronate transport in via proton symport Eltrombopag M4 (Glucuronide Conjugate), periplasmatic
   Eltrombopag M4 (Glucuronide Conjugate) [periplasm] + H+ [periplasm] -> Eltrombopag M4 (Glucuronide Conjugate) [cytosol] + H+ [cytosol]

476. beta-glucuronidase reaction product export Eltrombopag, periplasmatic
   Eltrombopag [cytosol] -> Eltrombopag [periplasm]

477. Eltrombopag diffusion extracellular to periplasm
   Eltrombopag [extracellular space] <-> Eltrombopag [periplasm]

478. 17beta-estradiol 3-glucosiduronic acid diffusion extracellular to periplasm
   17beta-estradiol 3-glucosiduronic acid [extracellular space] <-> 17beta-estradiol 3-glucosiduronic acid [periplasm]

479. Glucuronate transport in via proton symport estradiol-17-glucuronide, periplasmatic
   17beta-estradiol 3-glucosiduronic acid [periplasm] + H+ [periplasm] -> 17beta-estradiol 3-glucosiduronic acid [cytosol] + H+ [cytosol]

480. beta-glucuronidase reaction product export estradiol, periplasmatic
   Estradiol c [cytosol] -> Estradiol c [periplasm]

481. estradiol diffusion extracellular to periplasm
   Estradiol c [extracellular space] <-> Estradiol c [periplasm]

482. 16-Glucuronide-estriol diffusion extracellular to periplasm
   16-Glucuronide-estriol [extracellular space] <-> 16-Glucuronide-estriol [periplasm]

483. Glucuronate transport in via proton symport estriol-16-glucuronide, periplasmatic
   16-Glucuronide-estriol [periplasm] + H+ [periplasm] -> 16-Glucuronide-estriol [cytosol] + H+ [cytosol]

484. beta-glucuronidase reaction product export estriol, periplasmatic
   Estriol c [cytosol] -> Estriol c [periplasm]

485. estriol diffusion extracellular to periplasm
   Estriol c [extracellular space] <-> Estriol c [periplasm]

486. estrone 3-glucosiduronic acid diffusion extracellular to periplasm
   estrone 3-glucosiduronic acid [extracellular space] <-> estrone 3-glucosiduronic acid [periplasm]

487. Glucuronate transport in via proton symport Estrone-3-glucuronide, periplasmatic
   estrone 3-glucosiduronic acid [periplasm] + H+ [periplasm] -> estrone 3-glucosiduronic acid [cytosol] + H+ [cytosol]

488. estrone diffusion extracellular to periplasm
   Estrone cytosol [extracellular space] <-> Estrone cytosol [periplasm]

489. beta-glucuronidase reaction product export estrone, periplasmatic
   Estrone cytosol [cytosol] -> Estrone cytosol [periplasm]

490. etha[c] diffusion extracellular to periplasm
   Ethanolamine [extracellular space] <-> Ethanolamine [periplasm]

491. Ethanolamine transport in via proton symport, periplasmatic
   Ethanolamine [periplasm] + H+ [periplasm] -> Ethanolamine [cytosol] + H+ [cytosol]

492. ethanesulfonate diffusion extracellular to periplasm
   ethanesulfonate [extracellular space] <-> ethanesulfonate [periplasm]

493. ethanesulfonate transport via ABC system, periplasmatic
   ATP [cytosol] + ethanesulfonate [periplasm] + H2O [cytosol] -> ADP [cytosol] + ethanesulfonate [cytosol] + H+ [cytosol] + phosphate [cytosol]

494. ethanol diffusion extracellular to periplasm
   Ethanol [extracellular space] <-> Ethanol [periplasm]

495. ethanol reversible transport via proton symport, periplasmatic
   Ethanol [periplasm] + H+ [periplasm] <-> Ethanol [cytosol] + H+ [cytosol]

496. Ezetimibe Glucuronide diffusion extracellular to periplasm
   Ezetimibe Glucuronide [extracellular space] <-> Ezetimibe Glucuronide [periplasm]

497. Glucuronate transport in via proton symport Ezetimibe Glucuronide, periplasmatic
   Ezetimibe Glucuronide [periplasm] + H+ [periplasm] -> Ezetimibe Glucuronide [cytosol] + H+ [cytosol]

498. beta-glucuronidase reaction product export Ezetimibe, periplasmatic
   Ezetimibe [cytosol] -> Ezetimibe [periplasm]

499. Ezetimibe diffusion extracellular to periplasm
   Ezetimibe [extracellular space] <-> Ezetimibe [periplasm]

500. formaldehyde diffusion extracellular to periplasm
   formaldehyde [extracellular space] <-> formaldehyde [periplasm]

501. Free Diffusion, periplasmatic
   formaldehyde [periplasm] <-> formaldehyde [cytosol]

502. 5-Fluorocytosine diffusion extracellular to periplasm
   5-Fluorocytosine [extracellular space] <-> 5-Fluorocytosine [periplasm]

503. 5-fluorocytosine transport via Faciliated Diffusion, periplasmatic
   5-Fluorocytosine [periplasm] <-> 5-Fluorocytosine [cytosol]

504. Fe2+ diffusion extracellular to periplasm
   Fe2+ [extracellular space] <-> Fe2+ [periplasm]

505. iron (II) transport via ABC system, periplasmatic
   ATP [cytosol] + Fe2+ [periplasm] + H2O [cytosol] -> ADP [cytosol] + Fe2+ [cytosol] + H+ [cytosol] + phosphate [cytosol]

506. Fe3+ diffusion extracellular to periplasm
   Fe3+ [extracellular space] <-> Fe3+ [periplasm]

507. iron (III) transport via ABC system, periplasmatic, EC 3.6.3.30
   ATP [cytosol] + Fe3+ [periplasm] + H2O [cytosol] -> ADP [cytosol] + Fe3+ [cytosol] + H+ [cytosol] + phosphate [cytosol]

508. iron III transport, periplasmatic
   Fe3+ [periplasm] -> Fe3+ [cytosol]

509. Ferrichrome diffusion extracellular to periplasm
   Ferrichrome [extracellular space] <-> Ferrichrome [periplasm]

510. Ferrichrome transport via ABC module, periplasmatic, EC 3.6.3.34
   ATP [cytosol] + Ferrichrome [periplasm] + H2O [cytosol] -> ADP [cytosol] + Ferrichrome [cytosol] + H+ [cytosol] + phosphate [cytosol]

511. Folate secretion, periplasmatic
   Folate [cytosol] -> Folate [periplasm]

512. Folate diffusion extracellular to periplasm
   Folate [extracellular space] <-> Folate [periplasm]

513. Formate diffusion extracellular to periplasm
   Formate [extracellular space] <-> Formate [periplasm]

514. formate transport in via proton symport, periplasmatic
   Formate [periplasm] + H+ [periplasm] <-> Formate [cytosol] + H+ [cytosol]

515. D-Fructuronate diffusion extracellular to periplasm
   D-Fructuronate [extracellular space] <-> D-Fructuronate [periplasm]

516. D-fructuronate transport via proton symport, reversible, periplasmatic
   D-Fructuronate [periplasm] + H+ [periplasm] <-> D-Fructuronate [cytosol] + H+ [cytosol]

517. D-Fructose diffusion extracellular to periplasm
   D-Fructose [extracellular space] <-> D-Fructose [periplasm]

518. D-fructose transport via PEP:Pyr PTS, periplasmatic
   D-Fructose [periplasm] + Phosphoenolpyruvate [cytosol] -> D-Fructose 1-phosphate [cytosol] + Pyruvate [cytosol]

519. L-Fucose 1-phosphate diffusion extracellular to periplasm
   L-Fucose 1-phosphate [extracellular space] <-> L-Fucose 1-phosphate [periplasm]

520. Fucose 1-phosphate transport via phosphate antiport, periplasmatic
   L-Fucose 1-phosphate [periplasm] + 2 phosphate [cytosol] <-> L-Fucose 1-phosphate [cytosol] + 2 phosphate [periplasm]

521. Fumarate diffusion extracellular to periplasm
   Fumarate [extracellular space] <-> Fumarate [periplasm]

522. Fumarate transport via proton symport (2 H), periplasmatic
   Fumarate [periplasm] + 2 H+ [periplasm] -> Fumarate [cytosol] + 2 H+ [cytosol]

523. Fumarate transport via diffusion, periplasmatic
   Fumarate [cytosol] <-> Fumarate [periplasm]

524. fumarate irreversible transport via symport, periplasmatic
   Fumarate [periplasm] + H+ [periplasm] -> Fumarate [cytosol] + H+ [cytosol]

525. fluvstatin-glucuronide diffusion extracellular to periplasm
   fluvstatin-glucuronide [extracellular space] <-> fluvstatin-glucuronide [periplasm]

526. Glucuronate transport in via proton symport fluvstatin-glucuronide, periplasmatic
   fluvstatin-glucuronide [periplasm] + H+ [periplasm] -> fluvstatin-glucuronide [cytosol] + H+ [cytosol]

527. des-isopropyl-dihydro-fluvastatin-tetranor-glucuronide diffusion extracellular to periplasm
   des-isopropyl-dihydro-fluvastatin-tetranor-glucuronide [extracellular space] <-> des-isopropyl-dihydro-fluvastatin-tetranor-glucuronide [periplasm]

528. Glucuronate transport in via proton symport des-isopropyl-dihydro-fluvastatin-tetranor-glucuronide, periplasmatic
   des-isopropyl-dihydro-fluvastatin-tetranor-glucuronide [periplasm] + H+ [periplasm] -> des-isopropyl-dihydro-fluvastatin-tetranor-glucuronide [cytosol] + H+ [cytosol]

529. beta-glucuronidase reaction product export des-isopropyl-dihydro-fluvastatin-tetranor, periplasmatic
   des-isopropyl-dihydro-fluvastatin-tetranor [cytosol] -> des-isopropyl-dihydro-fluvastatin-tetranor [periplasm]

530. des-isopropyl-dihydro-fluvastatin-tetranor diffusion extracellular to periplasm
   des-isopropyl-dihydro-fluvastatin-tetranor [extracellular space] <-> des-isopropyl-dihydro-fluvastatin-tetranor [periplasm]

531. beta-glucuronidase reaction product export fluvastatin, periplasmatic
   fluvastatin [cytosol] -> fluvastatin [periplasm]

532. fluvastatin diffusion extracellular to periplasm
   fluvastatin [extracellular space] <-> fluvastatin [periplasm]

533. D-Glucose 6-phosphate diffusion extracellular to periplasm
   D-Glucose 6-phosphate [extracellular space] <-> D-Glucose 6-phosphate [periplasm]

534. Glucose-6-phosphate transport via phosphate antiport, periplasmatic
   D-Glucose 6-phosphate [periplasm] + 2 phosphate [cytosol] -> D-Glucose 6-phosphate [cytosol] + 2 phosphate [periplasm]

535. D-Galactonate diffusion extracellular to periplasm
   D-Galactonate [extracellular space] <-> D-Galactonate [periplasm]

536. D-galactonate transport via proton symport, reversible, periplasmatic
   D-Galactonate [periplasm] + H+ [periplasm] <-> D-Galactonate [cytosol] + H+ [cytosol]

537. D-Galactarate diffusion extracellular to periplasm
   D-Galactarate [extracellular space] <-> D-Galactarate [periplasm]

538. galactarate transport in via proton symport, periplasmatic
   D-Galactarate [periplasm] + H+ [periplasm] <-> D-Galactarate [cytosol] + H+ [cytosol]

539. galactitol diffusion extracellular to periplasm
   galactitol [extracellular space] <-> galactitol [periplasm]

540. Galactitol transport via PEP:Pyr PTS, periplasmatic
   galactitol [periplasm] + Phosphoenolpyruvate [cytosol] -> Galactitol 1-phosphate [cytosol] + Pyruvate [cytosol]

541. galacturonate transport in via proton symport, periplasmatic
   D-Galacturonate [cytosol] + H+ [cytosol] <-> D-Galacturonate [periplasm] + H+ [periplasm]

542. D-Galacturonate diffusion extracellular to periplasm
   D-Galacturonate [extracellular space] <-> D-Galacturonate [periplasm]

543. D-Galactose diffusion extracellular to periplasm
   D-Galactose [extracellular space] <-> D-Galactose [periplasm]

544. D-galactose transport via ABC system, periplasmatic, EC 3.6.3.17
   ATP [cytosol] + D-Galactose [periplasm] + H2O [cytosol] -> ADP [cytosol] + D-Galactose [cytosol] + H+ [cytosol] + phosphate [cytosol]

545. Galactose Transport (Uniport), periplasmatic
   D-Galactose [periplasm] <-> D-Galactose [cytosol]

546. D-Galactose Transport via Proton Symport, periplasmatic
   D-Galactose [periplasm] + 2 H+ [periplasm] -> D-Galactose [cytosol] + 2 H+ [cytosol]

547. D-Glucosamine diffusion extracellular to periplasm
   D-Glucosamine [extracellular space] <-> D-Glucosamine [periplasm]

548. D-glucosamine transport via PEP:Pyr PTS, periplasmatic
   D-Glucosamine [periplasm] + Phosphoenolpyruvate [cytosol] -> D-Glucosamine 6-phosphate [cytosol] + Pyruvate [cytosol]

549. gamma-butyrobetaine transport, periplasmatic
   gamma-butyrobetaine [cytosol] -> gamma-butyrobetaine [periplasm]

550. glucuronide-conjugate of 3-methoxy-acetaminophen diffusion extracellular to periplasm
   glucuronide-conjugate of 3-methoxy-acetaminophen [extracellular space] <-> glucuronide-conjugate of 3-methoxy-acetaminophen [periplasm]

551. Glucuronate transport in via proton symport glucuronide-conjugate of 3-methoxy-acetaminophen, periplasmatic
   glucuronide-conjugate of 3-methoxy-acetaminophen [periplasm] + H+ [periplasm] -> glucuronide-conjugate of 3-methoxy-acetaminophen [cytosol] + H+ [cytosol]

552. D-gluconate diffusion extracellular to periplasm
   D-gluconate [extracellular space] <-> D-gluconate [periplasm]

553. D-gluconate transport via proton symport, reversible, periplasmatic
   D-gluconate [periplasm] + H+ [periplasm] <-> D-gluconate [cytosol] + H+ [cytosol]

554. D-glucarate(2-) diffusion extracellular to periplasm
   D-glucarate(2-) [extracellular space] <-> D-glucarate(2-) [periplasm]

555. glucarate transport in via proton symport, periplasmatic
   D-glucarate(2-) [periplasm] + H+ [periplasm] <-> D-glucarate(2-) [cytosol] + H+ [cytosol]

556. D-glucuronate diffusion extracellular to periplasm
   D-glucuronate [extracellular space] <-> D-glucuronate [periplasm]

557. glucuronate transport in via proton symport, periplasmatic
   D-glucuronate [periplasm] + H+ [periplasm] <-> D-glucuronate [cytosol] + H+ [cytosol]

558. D-glucose diffusion extracellular to periplasm
   D-glucose [extracellular space] <-> D-glucose [periplasm]

559. D-glucose transport via ABC system, periplasmatic, EC 3.6.3.17
   ATP [cytosol] + D-glucose [periplasm] + H2O [cytosol] -> ADP [cytosol] + D-glucose [cytosol] + H+ [cytosol] + phosphate [cytosol]

560. D-glucose transport via PEP:Pyr PTS, periplasmatic
   D-glucose [periplasm] + Phosphoenolpyruvate [cytosol] -> D-Glucose 6-phosphate [cytosol] + Pyruvate [cytosol]

561. L-glutamine diffusion extracellular to periplasm
   L-glutamine [extracellular space] <-> L-glutamine [periplasm]

562. L-glutamine transport via ABC system, periplasmatic, EC 3.6.3.21
   ATP [cytosol] + L-glutamine [periplasm] + H2O [cytosol] -> ADP [cytosol] + L-glutamine [cytosol] + H+ [cytosol] + phosphate [cytosol]

563. L-glutamine reversible transport via proton symport, periplasmatic
   L-glutamine [periplasm] + H+ [periplasm] <-> L-glutamine [cytosol] + H+ [cytosol]

564. Galantamine Glucuronide diffusion extracellular to periplasm
   Galantamine Glucuronide [extracellular space] <-> Galantamine Glucuronide [periplasm]

565. Glucuronate transport in via proton symport Galantamine Glucuronide, periplasmatic
   Galantamine Glucuronide [periplasm] + H+ [periplasm] -> Galantamine Glucuronide [cytosol] + H+ [cytosol]

566. beta-glucuronidase reaction product export Galantamine, periplasmatic
   Galantamine [cytosol] -> Galantamine [periplasm]

567. Galantamine diffusion extracellular to periplasm
   Galantamine [extracellular space] <-> Galantamine [periplasm]

568. L-glutamate diffusion extracellular to periplasm
   L-glutamate [extracellular space] <-> L-glutamate [periplasm]

569. L-glutamate transport via ABC system, periplasmatic, EC 3.6.3.21
   ATP [cytosol] + L-glutamate [periplasm] + H2O [cytosol] -> ADP [cytosol] + L-glutamate [cytosol] + H+ [cytosol] + phosphate [cytosol]

570. L-glutamate transport in via proton symport, periplasmatic
   L-glutamate [periplasm] + H+ [periplasm] -> L-glutamate [cytosol] + H+ [cytosol]

571. Major Facilitator (Mfs) Tcdb:2.A.18.6.3, periplasmatic
   L-glutamate [periplasm] + Sodium [periplasm] -> L-glutamate [cytosol] + Sodium [cytosol]

572. Glycyl-L-asparagine diffusion extracellular to periplasm
   Glycyl-L-asparagine [extracellular space] <-> Glycyl-L-asparagine [periplasm]

573. Glycyl-L-asparagine transport via ABC system, periplasmatic
   ATP [cytosol] + Glycyl-L-asparagine [periplasm] + H2O [cytosol] -> ADP [cytosol] + Glycyl-L-asparagine [cytosol] + H+ [cytosol] + phosphate [cytosol]

574. Glycyl-L-aspartate diffusion extracellular to periplasm
   Glycyl-L-aspartate [extracellular space] <-> Glycyl-L-aspartate [periplasm]

575. Glycyl-L-aspartate transport via ABC system, periplasmatic
   ATP [cytosol] + Glycyl-L-aspartate [periplasm] + H2O [cytosol] -> ADP [cytosol] + Glycyl-L-aspartate [cytosol] + H+ [cytosol] + phosphate [cytosol]

576. glycine betaine diffusion extracellular to periplasm
   glycine betaine [extracellular space] <-> glycine betaine [periplasm]

577. Glycine betaine transport via ABC system, periplasmatic
   ATP [cytosol] + glycine betaine [periplasm] + H2O [cytosol] -> ADP [cytosol] + glycine betaine [cytosol] + H+ [cytosol] + phosphate [cytosol]

578. Glycine betaine transport via proton symport, reversible, periplasmatic
   glycine betaine [periplasm] + H+ [periplasm] <-> glycine betaine [cytosol] + H+ [cytosol]

579. Glycerol 3-phosphate diffusion extracellular to periplasm
   Glycerol 3-phosphate [extracellular space] <-> Glycerol 3-phosphate [periplasm]

580. sn-Glycerol 3-phosphate transport via ABC system, periplasmatic, EC 3.6.3.20
   ATP [cytosol] + Glycerol 3-phosphate [periplasm] + H2O [cytosol] -> ADP [cytosol] + Glycerol 3-phosphate [cytosol] + H+ [cytosol] + phosphate [cytosol]

581. glycerol-3-phosphate transport in via proton symport irreversible, periplasmatic
   Glycerol 3-phosphate [periplasm] + H+ [periplasm] -> Glycerol 3-phosphate [cytosol] + H+ [cytosol]

582. glycolate diffusion extracellular to periplasm
   glycolate [extracellular space] <-> glycolate [periplasm]

583. glycolate transport via proton symport, reversible, periplasmatic
   glycolate [periplasm] + H+ [periplasm] <-> glycolate [cytosol] + H+ [cytosol]

584. Gly-Cys diffusion extracellular to periplasm
   Gly-Cys [extracellular space] <-> Gly-Cys [periplasm]

585. Gly-Cys ABC transporter, periplasmatic
   ATP [cytosol] + Gly-Cys [periplasm] + H2O [cytosol] -> ADP [cytosol] + Gly-Cys [cytosol] + H+ [cytosol] + phosphate [cytosol]

586. Glycerol diffusion extracellular to periplasm
   Glycerol [extracellular space] <-> Glycerol [periplasm]

587. Glycerol Transport via Channel, periplasmatic
   Glycerol [cytosol] <-> Glycerol [periplasm]

588. Glycyl-L-glutamine diffusion extracellular to periplasm
   Glycyl-L-glutamine [extracellular space] <-> Glycyl-L-glutamine [periplasm]

589. Glycyl-L-glutamine transport via ABC system, periplasmatic
   ATP [cytosol] + Glycyl-L-glutamine [periplasm] + H2O [cytosol] -> ADP [cytosol] + Glycyl-L-glutamine [cytosol] + H+ [cytosol] + phosphate [cytosol]

590. Glycyl-L-glutamate diffusion extracellular to periplasm
   Glycyl-L-glutamate [extracellular space] <-> Glycyl-L-glutamate [periplasm]

591. Glycyl-L-glutamate transport via ABC system, periplasmatic
   ATP [cytosol] + Glycyl-L-glutamate [periplasm] + H2O [cytosol] -> ADP [cytosol] + Glycyl-L-glutamate [cytosol] + H+ [cytosol] + phosphate [cytosol]

592. Glycylleucine diffusion extracellular to periplasm
   Glycylleucine [extracellular space] <-> Glycylleucine [periplasm]

593. Transport of Glycylleucine by the Apical Pept1 Amino Acid Transporters, periplasmatic
   Glycylleucine [periplasm] + H+ [periplasm] -> Glycylleucine [cytosol] + H+ [cytosol]

594. Glycyl-L-methionine diffusion extracellular to periplasm
   Glycyl-L-methionine [extracellular space] <-> Glycyl-L-methionine [periplasm]

595. Glycyl-L-methionine transport via ABC system, periplasmatic
   ATP [cytosol] + Glycyl-L-methionine [periplasm] + H2O [cytosol] -> ADP [cytosol] + Glycyl-L-methionine [cytosol] + H+ [cytosol] + phosphate [cytosol]

596. Glycylphenylalanine diffusion extracellular to periplasm
   Glycylphenylalanine [extracellular space] <-> Glycylphenylalanine [periplasm]

597. Glycyl-L-phenylalanine transport via ABC system, periplasmatic
   ATP [cytosol] + Glycylphenylalanine [periplasm] + H2O [cytosol] -> ADP [cytosol] + Glycylphenylalanine [cytosol] + H+ [cytosol] + phosphate [cytosol]

598. Glycylproline diffusion extracellular to periplasm
   Glycylproline [extracellular space] <-> Glycylproline [periplasm]

599. Glycyl-L-proline transport via ABC system, periplasmatic
   ATP [cytosol] + Glycylproline [periplasm] + H2O [cytosol] -> ADP [cytosol] + Glycylproline [cytosol] + H+ [cytosol] + phosphate [cytosol]

600. Glycyl-L-tyrosine diffusion extracellular to periplasm
   Glycyl-L-tyrosine [extracellular space] <-> Glycyl-L-tyrosine [periplasm]

601. Glycyl-L-tyrosine transport via ABC system, periplasmatic
   ATP [cytosol] + Glycyl-L-tyrosine [periplasm] + H2O [cytosol] -> ADP [cytosol] + Glycyl-L-tyrosine [cytosol] + H+ [cytosol] + phosphate [cytosol]

602. Glycine diffusion extracellular to periplasm
   Glycine [extracellular space] <-> Glycine [periplasm]

603. Glycine Reversible Transport via Proton Symport, periplasmatic
   Glycine [periplasm] + H+ [periplasm] <-> Glycine [cytosol] + H+ [cytosol]

604. Gemfibrozil 1-O-Beta-Glucuronide diffusion extracellular to periplasm
   Gemfibrozil 1-O-Beta-Glucuronide [extracellular space] <-> Gemfibrozil 1-O-Beta-Glucuronide [periplasm]

605. Glucuronate transport in via proton symport Gemfibrozil 1-O-Beta-Glucuronide, periplasmatic
   Gemfibrozil 1-O-Beta-Glucuronide [periplasm] + H+ [periplasm] -> Gemfibrozil 1-O-Beta-Glucuronide [cytosol] + H+ [cytosol]

606. M3 Glucuronide diffusion extracellular to periplasm
   M3 Glucuronide [extracellular space] <-> M3 Glucuronide [periplasm]

607. Glucuronate transport in via proton symport M3 Glucuronide, periplasmatic
   M3 Glucuronide [periplasm] + H+ [periplasm] -> M3 Glucuronide [cytosol] + H+ [cytosol]

608. beta-glucuronidase reaction product export Gemfibrozil M3 (Benzoic Acid Metabolite), periplasmatic
   Gemfibrozil M3 (Benzoic Acid Metabolite) [cytosol] -> Gemfibrozil M3 (Benzoic Acid Metabolite) [periplasm]

609. Gemfibrozil M3 (Benzoic Acid Metabolite) diffusion extracellular to periplasm
   Gemfibrozil M3 (Benzoic Acid Metabolite) [extracellular space] <-> Gemfibrozil M3 (Benzoic Acid Metabolite) [periplasm]

610. M2 Glucuronide diffusion extracellular to periplasm
   M2 Glucuronide [extracellular space] <-> M2 Glucuronide [periplasm]

611. Glucuronate transport in via proton symport M2 Glucuronide, periplasmatic
   M2 Glucuronide [periplasm] + H+ [periplasm] -> M2 Glucuronide [cytosol] + H+ [cytosol]

612. beta-glucuronidase reaction product export Gemfibrozil M2 (Benzyl Alcohol Metabolite), periplasmatic
   Gemfibrozil M2 (Benzyl Alcohol Metabolite) [cytosol] -> Gemfibrozil M2 (Benzyl Alcohol Metabolite) [periplasm]

613. Gemfibrozil M2 (Benzyl Alcohol Metabolite) diffusion extracellular to periplasm
   Gemfibrozil M2 (Benzyl Alcohol Metabolite) [extracellular space] <-> Gemfibrozil M2 (Benzyl Alcohol Metabolite) [periplasm]

614. M1 Glucuronide diffusion extracellular to periplasm
   M1 Glucuronide [extracellular space] <-> M1 Glucuronide [periplasm]

615. Glucuronate transport in via proton symport M1 Glucuronide, periplasmatic
   M1 Glucuronide [periplasm] + H+ [periplasm] -> M1 Glucuronide [cytosol] + H+ [cytosol]

616. beta-glucuronidase reaction product export Gemfibrozil M1 (4-Ring Hydroxylated Metabolite), periplasmatic
   Gemfibrozil M1 (4-Ring Hydroxylated Metabolite) [cytosol] -> Gemfibrozil M1 (4-Ring Hydroxylated Metabolite) [periplasm]

617. Gemfibrozil M1 (4-Ring Hydroxylated Metabolite) diffusion extracellular to periplasm
   Gemfibrozil M1 (4-Ring Hydroxylated Metabolite) [extracellular space] <-> Gemfibrozil M1 (4-Ring Hydroxylated Metabolite) [periplasm]

618. beta-glucuronidase reaction product export Gemfibrozil, periplasmatic
   Gemfibrozil [cytosol] -> Gemfibrozil [periplasm]

619. Gemfibrozil diffusion extracellular to periplasm
   Gemfibrozil [extracellular space] <-> Gemfibrozil [periplasm]

620. Guanosine diffusion extracellular to periplasm
   Guanosine [extracellular space] <-> Guanosine [periplasm]

621. Guanosine Transport in via Proton Symport Reversible, periplasmatic
   Guanosine [periplasm] + H+ [periplasm] <-> Guanosine [cytosol] + H+ [cytosol]

622. glucuronide-thiomethyl-acetaminophen conjugate diffusion extracellular to periplasm
   glucuronide-thiomethyl-acetaminophen conjugate [extracellular space] <-> glucuronide-thiomethyl-acetaminophen conjugate [periplasm]

623. Glucuronate transport in via proton symport glucuronide-thiomethyl-acetaminophen conjugate, periplasmatic
   glucuronide-thiomethyl-acetaminophen conjugate [periplasm] + H+ [periplasm] -> glucuronide-thiomethyl-acetaminophen conjugate [cytosol] + H+ [cytosol]

624. Water diffusion extracellular to periplasm
   H2O [extracellular space] <-> H2O [periplasm]

625. H2O Transport via Diffusion, periplasmatic
   H2O [periplasm] <-> H2O [cytosol]

626. hydrogen transport, periplasmatic
   Hydrogen [cytosol] <-> Hydrogen [periplasm]

627. Hydrogen diffusion extracellular to periplasm
   Hydrogen [extracellular space] <-> Hydrogen [periplasm]

628. Hexadecanoate (n-C16:0) diffusion extracellular to periplasm
   Hexadecanoate (n-C16:0) [extracellular space] <-> Hexadecanoate (n-C16:0) [periplasm]

629. Hexadecanoate transport via proton symport, periplasmatic
   H+ [periplasm] + Hexadecanoate (n-C16:0) [periplasm] -> H+ [cytosol] + Hexadecanoate (n-C16:0) [cytosol]

630. hexanesulfonate diffusion extracellular to periplasm
   hexanesulfonate [extracellular space] <-> hexanesulfonate [periplasm]

631. hexanesulfonate transport via ABC system, periplasmatic
   ATP [cytosol] + H2O [cytosol] + hexanesulfonate [periplasm] -> ADP [cytosol] + H+ [cytosol] + hexanesulfonate [cytosol] + phosphate [cytosol]

632. Mercury (Hg+2) ABC transporter, periplasmatic
   ATP [cytosol] + H2O [cytosol] + Hg2+ [cytosol] -> ADP [cytosol] + H+ [cytosol] + Hg2+ [periplasm] + phosphate [cytosol]

633. Hg2+ diffusion extracellular to periplasm
   Hg2+ [extracellular space] <-> Hg2+ [periplasm]

634. L-histidine diffusion extracellular to periplasm
   L-histidine [extracellular space] <-> L-histidine [periplasm]

635. Transport of L-Histidine by Y+ Transporter, periplasmatic
   L-histidine [cytosol] <-> L-histidine [periplasm]

636. L-histidine transport via ABC system, periplasmatic, EC 3.6.3.21
   ATP [cytosol] + H2O [cytosol] + L-histidine [periplasm] -> ADP [cytosol] + H+ [cytosol] + L-histidine [cytosol] + phosphate [cytosol]

637. L histidine transport in via proton symport, periplasmatic
   H+ [periplasm] + L-histidine [periplasm] -> H+ [cytosol] + L-histidine [cytosol]

638. Hesperetin 3,7-Diglucuronide diffusion extracellular to periplasm
   Hesperetin 3,7-Diglucuronide [extracellular space] <-> Hesperetin 3,7-Diglucuronide [periplasm]

639. Glucuronate transport in via proton symport Hesperetin 3 7-Diglucuronide, periplasmatic
   H+ [periplasm] + Hesperetin 3,7-Diglucuronide [periplasm] -> H+ [cytosol] + Hesperetin 3,7-Diglucuronide [cytosol]

640. Hesperetin 3-O-Glucuronide 7-Sulfate diffusion extracellular to periplasm
   Hesperetin 3-O-Glucuronide 7-Sulfate [extracellular space] <-> Hesperetin 3-O-Glucuronide 7-Sulfate [periplasm]

641. Glucuronate transport in via proton symport Hesperetin 3-O-Glucuronide 7-Sulfate, periplasmatic
   H+ [periplasm] + Hesperetin 3-O-Glucuronide 7-Sulfate [periplasm] -> H+ [cytosol] + Hesperetin 3-O-Glucuronide 7-Sulfate [cytosol]

642. Hesperetin 3-O-Glucuronide (Aglycone Of Hesperidin) diffusion extracellular to periplasm
   Hesperetin 3-O-Glucuronide (Aglycone Of Hesperidin) [extracellular space] <-> Hesperetin 3-O-Glucuronide (Aglycone Of Hesperidin) [periplasm]

643. Glucuronate transport in via proton symport Hesperetin 3-O-Glucuronide (Aglycone Of Hesperidin), periplasmatic
   H+ [periplasm] + Hesperetin 3-O-Glucuronide (Aglycone Of Hesperidin) [periplasm] -> H+ [cytosol] + Hesperetin 3-O-Glucuronide (Aglycone Of Hesperidin) [cytosol]

644. beta-glucuronidase reaction product export Hesperetin 3-O-Glucuronide (Aglycone Of Hesperidin), periplasmatic
   Hesperetin 3-O-Glucuronide (Aglycone Of Hesperidin) [cytosol] -> Hesperetin 3-O-Glucuronide (Aglycone Of Hesperidin) [periplasm]

645. beta-glucuronidase reaction product export Hesperetin 3-O-Sulfate, periplasmatic
   Hesperetin 3-O-Sulfate [cytosol] -> Hesperetin 3-O-Sulfate [periplasm]

646. Hesperetin 3-O-Sulfate diffusion extracellular to periplasm
   Hesperetin 3-O-Sulfate [extracellular space] <-> Hesperetin 3-O-Sulfate [periplasm]

647. Hesperetin 7-O-Glucuronide 3-Sulfate diffusion extracellular to periplasm
   Hesperetin 7-O-Glucuronide 3-Sulfate [extracellular space] <-> Hesperetin 7-O-Glucuronide 3-Sulfate [periplasm]

648. Glucuronate transport in via proton symport Hesperetin 7-O-Glucuronide 3-Sulfate, periplasmatic
   H+ [periplasm] + Hesperetin 7-O-Glucuronide 3-Sulfate [periplasm] -> H+ [cytosol] + Hesperetin 7-O-Glucuronide 3-Sulfate [cytosol]

649. Hesperetin 7-O-Glucuronide (Aglycone Of Hesperidin) diffusion extracellular to periplasm
   Hesperetin 7-O-Glucuronide (Aglycone Of Hesperidin) [extracellular space] <-> Hesperetin 7-O-Glucuronide (Aglycone Of Hesperidin) [periplasm]

650. Glucuronate transport in via proton symport Hesperetin 7-O-Glucuronide (Aglycone Of Hesperidin), periplasmatic
   H+ [periplasm] + Hesperetin 7-O-Glucuronide (Aglycone Of Hesperidin) [periplasm] -> H+ [cytosol] + Hesperetin 7-O-Glucuronide (Aglycone Of Hesperidin) [cytosol]

651. beta-glucuronidase reaction product export Hesperetin 7-O-Glucuronide (Aglycone Of Hesperidin), periplasmatic
   Hesperetin 7-O-Glucuronide (Aglycone Of Hesperidin) [cytosol] -> Hesperetin 7-O-Glucuronide (Aglycone Of Hesperidin) [periplasm]

652. beta-glucuronidase reaction product export Hesperetin 7-O-Sulfate, periplasmatic
   Hesperetin 7-O-Sulfate [cytosol] -> Hesperetin 7-O-Sulfate [periplasm]

653. Hesperetin 7-O-Sulfate diffusion extracellular to periplasm
   Hesperetin 7-O-Sulfate [extracellular space] <-> Hesperetin 7-O-Sulfate [periplasm]

654. beta-glucuronidase reaction product export Hesperetin, periplasmatic
   Hesperetin [cytosol] -> Hesperetin [periplasm]

655. Hesperetin diffusion extracellular to periplasm
   Hesperetin [extracellular space] <-> Hesperetin [periplasm]

656. Hypoxanthine diffusion extracellular to periplasm
   Hypoxanthine [extracellular space] <-> Hypoxanthine [periplasm]

657. Hypoxanthine transport irreversible, periplasmatic
   Hypoxanthine [periplasm] -> Hypoxanthine [cytosol]

658. proton diffusion extracellular to periplasm
   H+ [extracellular space] <-> H+ [periplasm]

659. ibuprofen acyl glucuronide diffusion extracellular to periplasm
   ibuprofen acyl glucuronide [extracellular space] <-> ibuprofen acyl glucuronide [periplasm]

660. Glucuronate transport in via proton symport ibuprofen acyl glucuronide, periplasmatic
   H+ [periplasm] + ibuprofen acyl glucuronide [periplasm] -> H+ [cytosol] + ibuprofen acyl glucuronide [cytosol]

661. beta-glucuronidase reaction product export ibuprofen-S, periplasmatic
   ibuprofen-S [cytosol] -> ibuprofen-S [periplasm]

662. ibuprofen-S diffusion extracellular to periplasm
   ibuprofen-S [extracellular space] <-> ibuprofen-S [periplasm]

663. L-Idonate diffusion extracellular to periplasm
   L-Idonate [extracellular space] <-> L-Idonate [periplasm]

664. L-idonate transport via proton symport, reversible, periplasmatic, EC 3.6.3
   H+ [periplasm] + L-Idonate [periplasm] <-> H+ [cytosol] + L-Idonate [cytosol]

665. L-isoleucine diffusion extracellular to periplasm
   L-isoleucine [extracellular space] <-> L-isoleucine [periplasm]

666. L-isoleucine transport via ABC system, periplasmatic
   ATP [cytosol] + H2O [cytosol] + L-isoleucine [periplasm] -> ADP [cytosol] + H+ [cytosol] + L-isoleucine [cytosol] + phosphate [cytosol]

667. L-isoleucine reversible transport via proton symport, periplasmatic
   H+ [periplasm] + L-isoleucine [periplasm] <-> H+ [cytosol] + L-isoleucine [cytosol]

668. Transport of L-Isoleucine  via Sodium Symport, periplasmatic
   L-isoleucine [periplasm] + Sodium [periplasm] -> L-isoleucine [cytosol] + Sodium [cytosol]

669. Indomethacin Glucuronide diffusion extracellular to periplasm
   Indomethacin Glucuronide [extracellular space] <-> Indomethacin Glucuronide [periplasm]

670. Glucuronate transport in via proton symport Indomethacin Glucuronide, periplasmatic
   H+ [periplasm] + Indomethacin Glucuronide [periplasm] -> H+ [cytosol] + Indomethacin Glucuronide [cytosol]

671. beta-glucuronidase reaction product export Indomethacin, periplasmatic
   Indomethacin [cytosol] -> Indomethacin [periplasm]

672. Indomethacin diffusion extracellular to periplasm
   Indomethacin [extracellular space] <-> Indomethacin [periplasm]

673. indole-3-acetate diffusion extracellular to periplasm
   indole-3-acetate [extracellular space] <-> indole-3-acetate [periplasm]

674. Indole-3-acetate transport in via proton symport reversible, periplasmatic
   H+ [periplasm] + indole-3-acetate [periplasm] <-> H+ [cytosol] + indole-3-acetate [cytosol]

675. Indole diffusion extracellular to periplasm
   Indole [extracellular space] <-> Indole [periplasm]

676. Indole transport via proton symport, reversible, periplasmatic
   H+ [periplasm] + Indole [periplasm] <-> H+ [cytosol] + Indole [cytosol]

677. Inosine diffusion extracellular to periplasm
   Inosine [extracellular space] <-> Inosine [periplasm]

678. Inosine Transport in via Proton Symport, Reversible, periplasmatic
   H+ [periplasm] + Inosine [periplasm] <-> H+ [cytosol] + Inosine [cytosol]

679. Indanyl Glucuronide M1 diffusion extracellular to periplasm
   Indanyl Glucuronide M1 [extracellular space] <-> Indanyl Glucuronide M1 [periplasm]

680. Glucuronate transport in via proton symport Indanyl Glucuronide M1, periplasmatic
   H+ [periplasm] + Indanyl Glucuronide M1 [periplasm] -> H+ [cytosol] + Indanyl Glucuronide M1 [cytosol]

681. beta-glucuronidase reaction product export Indinavir, periplasmatic
   Indinavir [cytosol] -> Indinavir [periplasm]

682. Indinavir diffusion extracellular to periplasm
   Indinavir [extracellular space] <-> Indinavir [periplasm]

683. Isethionic acid diffusion extracellular to periplasm
   Isethionic acid [extracellular space] <-> Isethionic acid [periplasm]

684. isethionate transport via ABC system, periplasmatic
   ATP [cytosol] + H2O [cytosol] + Isethionic acid [periplasm] -> ADP [cytosol] + H+ [cytosol] + Isethionic acid [cytosol] + phosphate [cytosol]

685. Isoniazid diffusion extracellular to periplasm
   Isoniazid [extracellular space] <-> Isoniazid [periplasm]

686. Isoniazid permease, periplasmatic
   Isoniazid [periplasm] <-> Isoniazid [cytosol]

687. Isosorbide 5-Mononitrate 2-Beta-D-Glucuronide diffusion extracellular to periplasm
   Isosorbide 5-Mononitrate 2-Beta-D-Glucuronide [extracellular space] <-> Isosorbide 5-Mononitrate 2-Beta-D-Glucuronide [periplasm]